Reactions with no subsystem in Streptococcus agalactiae GB00884
Subsystem of AGORA2 Streptococcus agalactiae GB00884, a genome-scale metabolic model of Streptococcus agalactiae GB00884, version 2.01. It holds 13 reactions and 19 genes.

1. ATP synthase (four protons for one ATP), EC 3.6.3.14
   ADP [cytosol] + 4 H+ [extracellular space] + phosphate [cytosol] → ATP [cytosol] + H2O [cytosol] + 3 H+ [cytosol]
   Genes: unknown gene and SAG0344_RS114425 and SAG0344_RS114420 and (SAG0344_RS114440 or WP_000068054.1) and unknown genes and SAG0344_RS114435 and unknown gene and SAG0344_RS114430

2. cytochrome oxidase bd (ubiquinol-8: 2 protons), EC 1.10.3.14
   2 H+ [cytosol] + 0.5 O2 [cytosol] + Ubiquinol-8 [cytosol] → H2O [cytosol] + 2 H+ [extracellular space] + Ubiquinone-8 [cytosol]
   Genes: 1154935.3.780_17.peg or 1154935.3.781.peg

3. flavin reductase (NAD), EC 1.5.1.36, 1.5.1.41
   H+ + NADH + Riboflavin → NAD+ + Reduced riboflavin  (cytosol)
   Genes: SAG0344_RS112010

4. ferredoxin oxidoreductase, EC 1.18.1.2
   Reduced ferredoxin + NADP+ ⇌ Oxidized ferredoxin + H+ + NADPH  (cytosol)
   Genes: WP_001044158.1

5. hydrogenase (ubiquinone-8: 2 protons), EC 1.12.99.6
   Hydrogen [cytosol] + 2 H+ [cytosol] + Ubiquinone-8 [cytosol] → 2 H+ [extracellular space] + Ubiquinol-8 [cytosol]
   Genes: unknown genes and (WP_000151499.1 or SAG0344_RS117325) and unknown genes

6. NADH dehydrogenase (ubiquinone-8 ), EC 1.6.5.3
   H+ + NADH + Ubiquinone-8 → NAD+ + Ubiquinol-8  (cytosol)
   Genes: QOR44_RS08480 or SAG0344_RS120840 or SAG0344_RS117330 or QOR44_RS02615 or SAG0344_RS113915

7. NADH dehydrogenase (ubiquinone-8 & 3.5 protons), EC 1.6.5.3
   4.5 H+ [cytosol] + NADH [cytosol] + Ubiquinone-8 [cytosol] → 3.5 H+ [extracellular space] + NAD+ [cytosol] + Ubiquinol-8 [cytosol]
   Genes: WP_000137253.1 or nox

8. NADH dehydrogenase (demethylmenaquinone-8 & 2.8 protons), EC 1.6.5.3
   2-Demethylmenaquinone 8 [cytosol] + 3.8 H+ [cytosol] + NADH [cytosol] → 2-Demethylmenaquinol 8 [cytosol] + 2.8 H+ [extracellular space] + NAD+ [cytosol]
   Genes: nox or WP_000137253.1

9. NADH dehydrogenase (demethylmenaquinone-8 & 0 protons), EC 1.6.5.3
   2-Demethylmenaquinone 8 + H+ + NADH → 2-Demethylmenaquinol 8 + NAD+  (cytosol)
   Genes: SAG0344_RS113915 or QOR44_RS02615 or SAG0344_RS117330 or SAG0344_RS120840 or QOR44_RS08480

10. cytochrome oxidase bd (menaquinol-8: 2 protons), EC 1.10.3.12
   2 H+ [cytosol] + Menaquinol 8 [cytosol] + 0.5 O2 [cytosol] → H2O [cytosol] + 2 H+ [extracellular space] + Menaquinone 8 [cytosol]
   Genes: 1154935.3.780_17.peg or 1154935.3.781.peg

11. NADH dehydrogenase (menaquinone-8 & 0 protons), EC 1.6.5.3
   H+ + Menaquinone 8 + NADH → Menaquinol 8 + NAD+  (cytosol)
   Genes: QOR44_RS08480 or SAG0344_RS120840 or SAG0344_RS117330 or QOR44_RS02615 or SAG0344_RS113915

12. NADH dehydrogenase (menaquinone-8 & 2 protons), EC 1.6.5.3
   3 H+ [cytosol] + Menaquinone 8 [cytosol] + NADH [cytosol] → 2 H+ [extracellular space] + Menaquinol 8 [cytosol] + NAD+ [cytosol]
   Genes: WP_000137253.1 or nox

13. bio1
   0.0079397 10-Formyltetrahydrofolate + 0.0079397 2-Demethylmenaquinone 8 + 0.0079397 5-Methyltetrahydrofolate + 0.0079397 acyl carrier protein + 0.0018061 Peptidoglycan polymer (n subunits) + 0.0079397 Adenosylcobalamin + 0.0018061 Anteisoheptadecanoyllipoteichoic acid (n=24), linked, unsubstituted + 0.0018061 Anteisoheptadecanoyllipoteichoic acid (n=24), linked, N-acetyl-D-glucosamine + 0.0018061 Anteisoheptadecanoyllipoteichoic acid (n=24), linked, D-alanine substituted + 0.0018061 Anteisoheptadecanoyllipoteichoic acid (n=24), linked, glucose substituted + 0.26756 L-alanine + 0.0079397 S-Adenosyl-L-methionine + 0.1934 L-arginine + 0.14833 L-asparagine + 0.14833 L-aspartate + 41.2914 ATP + 0.0079397 calcium(2+) + 0.0079397 Chloride + 0.0085871 cardiolipin (tetraoctadecanoyl, n-C18:0) + 0.0085871 cardiolipin (14-methyl-hexadecanoyl, anteiso-C17) + 0.0085871 cardiolipin (15-methyl-hexadecanoyl, iso-C17) + 0.0079397 CoA + 0.0079397 Co2+ + 0.026124 CTP + 0.0079397 Cu2+ + 0.056954 L-cysteine + 0.017417 dATP + 0.0094609 dCTP + 0.0094609 dGTP + DNA replication + 0.017417 dTTP + 0.0079397 FAD + 0.0079397 Fe2+ + 0.0079397 Fe3+ + 0.261 L-glutamine + 0.261 L-glutamate + 0.40933 Glycine + 0.0018061 glycerol teichoic acid (n=45), linked, unsubstituted + 0.0018061 glycerol teichoic acid (n=45), linked, D-ala substituted + 0.0018061 glycerol teichoic acid (n=45), linked, glucose substituted + 0.0079397 Reduced glutathione + 0.042403 GTP + 41.257 H+ + 0.081948 L-histidine + 0.0018061 Isoheptadecanoyllipoteichoic acid (n=24), linked, unsubstituted + 0.0018061 Isoheptadecanoyllipoteichoic acid (n=24), linked, N-acetyl-D-glucosamine + 0.0018061 Isoheptadecanoyllipoteichoic acid (n=24), linked, D-alanine substituted + 0.0018061 Isoheptadecanoyllipoteichoic acid (n=24), linked, glucose substituted + 0.27043 L-isoleucine + 0.0079397 potassium + 0.34746 L-leucine + 0.3237 L-lysine + 0.1135 L-methionine + 0.0079397 magnesium + 0.0079397 Mn2+ + 0.0079397 Menaquinone 8 + 0.0079397 NAD+ + 0.0079397 NADP+ + 0.0085871 phosphatidylethanolamine (dioctadecanoyl, n-C18:0) + 0.0085871 Phosphatidylethanolamine (14-methyl-hexadecanoyl, anteiso-C17) + 0.0085871 Phosphatidylethanolamine (15-methyl-hexadecanoyl, iso-C17) + 0.0085871 Phosphatidylglycerol (dioctadecanoyl, n-C18:0) + 0.0085871 Phosphatidylglycerol (14-methyl-hexadecanoyl, anteiso-C17) + 0.0085871 Phosphatidylglycerol (15-methyl-hexadecanoyl, iso-C17) + 0.17619 L-phenylalanine + 0.0079397 Protoheme + 0.16103 L-proline + Protein biosynthesis + 0.0079397 Putrescine + 0.0079397 Pyridoxal 5-phosphate + 0.0079397 Ubiquinone-8 + 0.0079397 Riboflavin + RNA transcription + 0.21675 L-serine + 0.0079397 Siroheme + 0.0079397 sulfate + 0.0079397 Spermidine + 0.0018061 Stearoyllipoteichoic acid (n=24), linked, unsubstituted + 0.0018061 Stearoyllipoteichoic acid (n=24), linked, N-acetyl-D-glucosamine + 0.0018061 Stearoyllipoteichoic acid (n=24), linked, D-alanine substituted + 0.0018061 Stearoyllipoteichoic acid (n=24), linked, glucose substituted + 0.0018061 minor teichoic acid (acetylgalactosamine glucose phosphate, n=30) + 0.0079397 5,6,7,8-Tetrahydrofolate + 0.0079397 Thiamine diphosphate + 0.18684 L-threonine + 0.054496 L-tryptophan + 0.11104 L-tyrosine + 0.0018061 Undecaprenyl diphosphate + 0.028225 UTP + 0.30772 L-valine + 0.0079397 Zinc → 0.0072242 Peptidoglycan polymer (n-1 subunits) + 41.257 ADP + 0.0079397 apoprotein + Produced biomass + 0.0079397 Cobinamide + 0.0079397 5,6-Dimethylbenzimidazole + 45.354 H2O + 41.2491 phosphate + 0.1849 Diphosphate  (cytosol)